Cardiolipin Biosynthesis CL(22:5(7Z,10Z,13Z,16Z,19Z)/20:3(11Z,14Z,17Z)/16:0/16:1(9Z)) (SMP0249360)

Organism: Homo sapiens
Category: Metabolite Pathway / Metabolic

Reactions among these elements:
1. Dihydroxyacetone phosphate + NADH => Glycerol 3-phosphate + NAD; enzyme: Glycerol-3-phosphate dehydrogenase [NAD(+)], cytoplasmic (GPD1)
2. Clupanodonoyl-CoA + Glycerol 3-phosphate => Coenzyme A + LysoPA(22:5(7Z,10Z,13Z,16Z,19Z)/0:0); enzyme: Glycerol-3-phosphate acyltransferase (GPAM)

Proteins:
Glycerol-3-phosphate dehydrogenase [NAD(+)], cytoplasmic (GPD1, P21695); 1-Acyl-sn-glycerol-3-phosphate acyltransferase epsilon (AGPAT5, Q9NUQ2); Phosphatidate cytidylyltransferase 2 (CDS2, O95674); CDP-diacylglycerol--glycerol-3-phosphate 3-phosphatidyltransferase, mitochondrial (PGS1, Q32NB8); Phosphatidylglycerophosphatase and protein-tyrosine phosphatase 1 (PTPMT1, Q8WUK0); Cardiolipin synthase (CRLS1, Q9UJA2); Glycerol-3-phosphate acyltransferase

Genes in the diagram:
GPAM

Metabolites:
CDP-DG(16:0/16:1(9Z)); Clupanodonoyl-CoA; Coenzyme A; Cytidine monophosphate; Cytidine triphosphate; Dihydroxyacetone phosphate; Eicosatrienoyl-CoA; Glycerol 3-phosphate; Hydrogen Ion; LysoPA(22:5(7Z,10Z,13Z,16Z,19Z)/0:0); NAD; NADH; PG(16:0/16:0); Phosphate; Pyrophosphate; Water

Summary:
Cardiolipin (CL) is an important component of the inner mitochondrial membrane where it constitutes about 20% of the total lipid composition. It is essential for the optimal function of numerous enzymes that are involved in mitochondrial energy metabolism (Wikipedia). Cardiolipin biosynthesis occurs mainly in the mitochondria, but there also exists an alternative synthesis route for CDP-diacylglycerol that takes place in the endoplasmic reticulum. This second route may supplement this pathway. All membrane-localized enzymes are coloured dark green in the image. First, dihydroxyacetone phosphate (or glycerone phosphate) from glycolysis is used by the cytosolic enzyme glycerol-3-phosphate dehydrogenase [NAD(+)] to synthesize sn-glycerol 3-phosphate. Second, the mitochondrial outer membrane enzyme glycerol-3-phosphate acyltransferase esterifies an acyl-group to the sn-1 position of sn-glycerol 3-phosphate to form 1-acyl-sn-glycerol 3-phosphate (lysophosphatidic acid or LPA). Third, the enzyme 1-acyl-sn-glycerol-3-phosphate acyltransferase converts LPA into phosphatidic acid (PA or 1,2-diacyl-sn-glycerol 3-phosphate) by esterifying an acyl-group to the sn-2 position of the glycerol backbone. PA is then transferred to the inner mitochondrial membrane to continue cardiolipin synthesis. Fourth, magnesium-dependent phosphatidate cytidylyltransferase catalyzes the conversion of PA into CDP-diacylglycerol. Fifth, CDP-diacylglycerol--glycerol-3-phosphate 3-phosphatidyltransferase synthesizes phosphatidylglycerophosphate (PGP). Sixth, phosphatidylglycerophosphatase and protein-tyrosine phosphatase dephosphorylates PGP to form phosphatidylglycerol (PG). Last, cardiolipin synthase catalyzes the synthesis of cardiolipin by transferring a phosphatidyl group from a second CDP-diacylglycerol to PG. It requires a divalent metal cation cofactor.

References:
PMID 16678169, PMID 21173190, PMID 22409430, PMID 16460752, PMID 24549054, PMID 7772607, PMID 14702039, PMID 17974005